A KEGG organism pathway
Organism: Klebsiella pneumoniae 30684/NJST258_2 (Prokaryotes > Bacteria > Enterobacteria > Klebsiella)
Genes are placed on KEGG's reference pathway by orthology. The organism may not use every step.

Reaction sequence 1
Step 1: Acetyl-[acyl-carrier protein] + Malonyl-[acyl-carrier protein] => Acetoacetyl-[acp]. Acetyl-[acyl-carrier protein] + Malonyl-[acyl-carrier protein] <=> Acetoacetyl-[acp] + CO2 + Acyl-carrier protein (R04355, EC 2.3.1.179, 2.3.1.41). Catalysed by 3-oxoacyl-[acyl-carrier-protein] synthase I: KPNJ2_01594; 3-oxoacyl-[acyl-carrier-protein] synthase II: KPNJ2_02669, KPNJ2_03424.
Step 2: Acetoacetyl-[acp] => (3R)-3-Hydroxybutanoyl-[acyl-carrier protein]. (3R)-3-Hydroxybutanoyl-[acyl-carrier protein] + NADP+ <=> Acetoacetyl-[acp] + NADPH + H+ (R04533, EC 1.1.1.100). Catalysed by 3-oxoacyl-[acyl-carrier protein] reductase: KPNJ2_02761, KPNJ2_03426, KPNJ2_04006, KPNJ2_04409.
Step 3: (3R)-3-Hydroxybutanoyl-[acyl-carrier protein] => But-2-enoyl-[acyl-carrier protein]. (3R)-3-Hydroxybutanoyl-[acyl-carrier protein] <=> But-2-enoyl-[acyl-carrier protein] + H2O (R04428, EC 4.2.1.59). Catalysed by 3-hydroxyacyl-[acyl-carrier protein] dehydratase / trans-2-decenoyl-[acyl-carrier protein] isomerase: KPNJ2_03531; 3-hydroxyacyl-[acyl-carrier-protein] dehydratase: KPNJ2_04479.
Step 4: But-2-enoyl-[acyl-carrier protein] => Butyryl-[acp]. Butyryl-[acp] + NAD+ <=> But-2-enoyl-[acyl-carrier protein] + NADH + H+ (R04429, EC 1.3.1.9). Catalysed by enoyl-[acyl-carrier protein] reductase I: KPNJ2_03206. Alternatively: Butyryl-[acp] + NADP+ <=> But-2-enoyl-[acyl-carrier protein] + NADPH + H+ (R04430, EC 1.3.1.10). Catalysed by enoyl-[acyl-carrier protein] reductase I: KPNJ2_03206.
Step 5: Butyryl-[acp] + Malonyl-[acyl-carrier protein] => 3-Oxohexanoyl-[acp]. Butyryl-[acp] + Malonyl-[acyl-carrier protein] <=> 3-Oxohexanoyl-[acp] + CO2 + Acyl-carrier protein (R04952, EC 2.3.1.179, 2.3.1.41). Catalysed by 3-oxoacyl-[acyl-carrier-protein] synthase I: KPNJ2_01594; 3-oxoacyl-[acyl-carrier-protein] synthase II: KPNJ2_02669, KPNJ2_03424.
Step 6: 3-Oxohexanoyl-[acp] => (3R)-3-Hydroxyhexanoyl-[acyl-carrier protein]. (3R)-3-Hydroxyhexanoyl-[acyl-carrier protein] + NADP+ <=> 3-Oxohexanoyl-[acp] + NADPH + H+ (R04953, EC 1.1.1.100). Catalysed by 3-oxoacyl-[acyl-carrier protein] reductase: KPNJ2_02761, KPNJ2_03426, KPNJ2_04006, KPNJ2_04409.
Step 7: (3R)-3-Hydroxyhexanoyl-[acyl-carrier protein] => trans-Hex-2-enoyl-[acp]. (3R)-3-Hydroxyhexanoyl-[acyl-carrier protein] <=> trans-Hex-2-enoyl-[acp] + H2O (R04954, EC 4.2.1.59). Catalysed by 3-hydroxyacyl-[acyl-carrier protein] dehydratase / trans-2-decenoyl-[acyl-carrier protein] isomerase: KPNJ2_03531; 3-hydroxyacyl-[acyl-carrier-protein] dehydratase: KPNJ2_04479.
Step 8: trans-Hex-2-enoyl-[acp] => Hexanoyl-[acp]. Hexanoyl-[acp] + NAD+ <=> trans-Hex-2-enoyl-[acp] + NADH + H+ (R04955, EC 1.3.1.9). Catalysed by enoyl-[acyl-carrier protein] reductase I: KPNJ2_03206. Alternatively: Hexanoyl-[acp] + NADP+ <=> trans-Hex-2-enoyl-[acp] + NADPH + H+ (R04956, EC 1.3.1.10). Catalysed by enoyl-[acyl-carrier protein] reductase I: KPNJ2_03206.
Step 9: Hexanoyl-[acp] + Malonyl-[acyl-carrier protein] => 3-Oxooctanoyl-[acp]. Hexanoyl-[acp] + Malonyl-[acyl-carrier protein] <=> 3-Oxooctanoyl-[acp] + CO2 + Acyl-carrier protein (R04957, EC 2.3.1.179, 2.3.1.41). Catalysed by 3-oxoacyl-[acyl-carrier-protein] synthase I: KPNJ2_01594; 3-oxoacyl-[acyl-carrier-protein] synthase II: KPNJ2_02669, KPNJ2_03424.
Step 10: 3-Oxooctanoyl-[acp] => (3R)-3-Hydroxyoctanoyl-[acyl-carrier protein]. (3R)-3-Hydroxyoctanoyl-[acyl-carrier protein] + NADP+ <=> 3-Oxooctanoyl-[acp] + NADPH + H+ (R04536, EC 1.1.1.100). Catalysed by 3-oxoacyl-[acyl-carrier protein] reductase: KPNJ2_02761, KPNJ2_03426, KPNJ2_04006, KPNJ2_04409.
Step 11: (3R)-3-Hydroxyoctanoyl-[acyl-carrier protein] => trans-Oct-2-enoyl-[acp]. (3R)-3-Hydroxyoctanoyl-[acyl-carrier protein] <=> trans-Oct-2-enoyl-[acp] + H2O (R04537, EC 4.2.1.59). Catalysed by 3-hydroxyacyl-[acyl-carrier protein] dehydratase / trans-2-decenoyl-[acyl-carrier protein] isomerase: KPNJ2_03531; 3-hydroxyacyl-[acyl-carrier-protein] dehydratase: KPNJ2_04479.
Step 12: trans-Oct-2-enoyl-[acp] => Octanoyl-[acp]. Octanoyl-[acp] + NAD+ <=> trans-Oct-2-enoyl-[acp] + NADH + H+ (R04958, EC 1.3.1.9). Catalysed by enoyl-[acyl-carrier protein] reductase I: KPNJ2_03206. Alternatively: Octanoyl-[acp] + NADP+ <=> trans-Oct-2-enoyl-[acp] + NADPH + H+ (R04959, EC 1.3.1.10). Catalysed by enoyl-[acyl-carrier protein] reductase I: KPNJ2_03206.
Step 13: Octanoyl-[acp] + Malonyl-[acyl-carrier protein] => 3-Oxodecanoyl-[acp]. Octanoyl-[acp] + Malonyl-[acyl-carrier protein] <=> 3-Oxodecanoyl-[acp] + CO2 + Acyl-carrier protein (R04960, EC 2.3.1.179, 2.3.1.41). Catalysed by 3-oxoacyl-[acyl-carrier-protein] synthase I: KPNJ2_01594; 3-oxoacyl-[acyl-carrier-protein] synthase II: KPNJ2_02669, KPNJ2_03424.
Step 14: 3-Oxodecanoyl-[acp] => (3R)-3-Hydroxydecanoyl-[acyl-carrier protein]. (3R)-3-Hydroxydecanoyl-[acyl-carrier protein] + NADP+ <=> 3-Oxodecanoyl-[acp] + NADPH (R04534, EC 1.1.1.100). Catalysed by 3-oxoacyl-[acyl-carrier protein] reductase: KPNJ2_02761, KPNJ2_03426, KPNJ2_04006, KPNJ2_04409.
Step 15: (3R)-3-Hydroxydecanoyl-[acyl-carrier protein] => trans-Dec-2-enoyl-[acp]. (3R)-3-Hydroxydecanoyl-[acyl-carrier protein] <=> trans-Dec-2-enoyl-[acp] + H2O (R04535, EC 4.2.1.59). Catalysed by 3-hydroxyacyl-[acyl-carrier protein] dehydratase / trans-2-decenoyl-[acyl-carrier protein] isomerase: KPNJ2_03531; 3-hydroxyacyl-[acyl-carrier-protein] dehydratase: KPNJ2_04479.
Step 16: trans-Dec-2-enoyl-[acp] => Decanoyl-[acp]. Decanoyl-[acp] + NAD+ <=> trans-Dec-2-enoyl-[acp] + NADH + H+ (R04961, EC 1.3.1.9). Catalysed by enoyl-[acyl-carrier protein] reductase I: KPNJ2_03206. Alternatively: Decanoyl-[acp] + NADP+ <=> trans-Dec-2-enoyl-[acp] + NADPH + H+ (R04962, EC 1.3.1.10). Catalysed by enoyl-[acyl-carrier protein] reductase I: KPNJ2_03206.
Step 17: Decanoyl-[acp] + Malonyl-[acyl-carrier protein] => 3-Oxododecanoyl-[acp]. Decanoyl-[acp] + Malonyl-[acyl-carrier protein] <=> 3-Oxododecanoyl-[acp] + CO2 + Acyl-carrier protein (R04963, EC 2.3.1.179, 2.3.1.41). Catalysed by 3-oxoacyl-[acyl-carrier-protein] synthase I: KPNJ2_01594; 3-oxoacyl-[acyl-carrier-protein] synthase II: KPNJ2_02669, KPNJ2_03424.
Step 18: 3-Oxododecanoyl-[acp] => (3R)-3-Hydroxydodecanoyl-[acyl-carrier protein]. (3R)-3-Hydroxydodecanoyl-[acyl-carrier protein] + NADP+ <=> 3-Oxododecanoyl-[acp] + NADPH + H+ (R04964, EC 1.1.1.100). Catalysed by 3-oxoacyl-[acyl-carrier protein] reductase: KPNJ2_02761, KPNJ2_03426, KPNJ2_04006, KPNJ2_04409.
Step 19: (3R)-3-Hydroxydodecanoyl-[acyl-carrier protein] => trans-Dodec-2-enoyl-[acp]. (3R)-3-Hydroxydodecanoyl-[acyl-carrier protein] <=> trans-Dodec-2-enoyl-[acp] + H2O (R04965, EC 4.2.1.59). Catalysed by 3-hydroxyacyl-[acyl-carrier protein] dehydratase / trans-2-decenoyl-[acyl-carrier protein] isomerase: KPNJ2_03531; 3-hydroxyacyl-[acyl-carrier-protein] dehydratase: KPNJ2_04479.
Step 20: trans-Dodec-2-enoyl-[acp] => Dodecanoyl-[acyl-carrier protein]. Dodecanoyl-[acyl-carrier protein] + NAD+ <=> trans-Dodec-2-enoyl-[acp] + NADH + H+ (R04724, EC 1.3.1.9). Catalysed by enoyl-[acyl-carrier protein] reductase I: KPNJ2_03206. Alternatively: Dodecanoyl-[acyl-carrier protein] + NADP+ <=> trans-Dodec-2-enoyl-[acp] + NADPH + H+ (R04725, EC 1.3.1.10). Catalysed by enoyl-[acyl-carrier protein] reductase I: KPNJ2_03206.
Step 21: Dodecanoyl-[acyl-carrier protein] + Malonyl-[acyl-carrier protein] => 3-Oxotetradecanoyl-[acp]. Dodecanoyl-[acyl-carrier protein] + Malonyl-[acyl-carrier protein] <=> 3-Oxotetradecanoyl-[acp] + CO2 + Acyl-carrier protein (R04726, EC 2.3.1.179, 2.3.1.41). Catalysed by 3-oxoacyl-[acyl-carrier-protein] synthase I: KPNJ2_01594; 3-oxoacyl-[acyl-carrier-protein] synthase II: KPNJ2_02669, KPNJ2_03424.
Step 22: 3-Oxotetradecanoyl-[acp] => (3R)-3-Hydroxytetradecanoyl-[acyl-carrier protein]. (3R)-3-Hydroxytetradecanoyl-[acyl-carrier protein] + NADP+ <=> 3-Oxotetradecanoyl-[acp] + NADPH + H+ (R04566, EC 1.1.1.100). Catalysed by 3-oxoacyl-[acyl-carrier protein] reductase: KPNJ2_02761, KPNJ2_03426, KPNJ2_04006, KPNJ2_04409.
Step 23: (3R)-3-Hydroxytetradecanoyl-[acyl-carrier protein] => trans-Tetradec-2-enoyl-[acp]. (3R)-3-Hydroxytetradecanoyl-[acyl-carrier protein] <=> trans-Tetradec-2-enoyl-[acp] + H2O (R04568, EC 4.2.1.59). Catalysed by 3-hydroxyacyl-[acyl-carrier protein] dehydratase / trans-2-decenoyl-[acyl-carrier protein] isomerase: KPNJ2_03531; 3-hydroxyacyl-[acyl-carrier-protein] dehydratase: KPNJ2_04479.
Step 24: trans-Tetradec-2-enoyl-[acp] => Tetradecanoyl-[acp]. Tetradecanoyl-[acp] + NAD+ <=> trans-Tetradec-2-enoyl-[acp] + NADH + H+ (R04966, EC 1.3.1.9). Catalysed by enoyl-[acyl-carrier protein] reductase I: KPNJ2_03206. Alternatively: Tetradecanoyl-[acp] + NADP+ <=> trans-Tetradec-2-enoyl-[acp] + NADPH + H+ (R04967, EC 1.3.1.10). Catalysed by enoyl-[acyl-carrier protein] reductase I: KPNJ2_03206.
Step 25: Tetradecanoyl-[acp] + Malonyl-[acyl-carrier protein] => 3-Oxohexadecanoyl-[acp]. Tetradecanoyl-[acp] + Malonyl-[acyl-carrier protein] <=> 3-Oxohexadecanoyl-[acp] + CO2 + Acyl-carrier protein (R04968, EC 2.3.1.179, 2.3.1.41). Catalysed by 3-oxoacyl-[acyl-carrier-protein] synthase I: KPNJ2_01594; 3-oxoacyl-[acyl-carrier-protein] synthase II: KPNJ2_02669, KPNJ2_03424.
Step 26: 3-Oxohexadecanoyl-[acp] => (3R)-3-Hydroxypalmitoyl-[acyl-carrier protein]. (3R)-3-Hydroxypalmitoyl-[acyl-carrier protein] + NADP+ <=> 3-Oxohexadecanoyl-[acp] + NADPH + H+ (R04543, EC 1.1.1.100). Catalysed by 3-oxoacyl-[acyl-carrier protein] reductase: KPNJ2_02761, KPNJ2_03426, KPNJ2_04006, KPNJ2_04409.
Step 27: (3R)-3-Hydroxypalmitoyl-[acyl-carrier protein] => trans-Hexadec-2-enoyl-[acp]. (3R)-3-Hydroxypalmitoyl-[acyl-carrier protein] <=> trans-Hexadec-2-enoyl-[acp] + H2O (R04544, EC 4.2.1.59). Catalysed by 3-hydroxyacyl-[acyl-carrier protein] dehydratase / trans-2-decenoyl-[acyl-carrier protein] isomerase: KPNJ2_03531; 3-hydroxyacyl-[acyl-carrier-protein] dehydratase: KPNJ2_04479.
Step 28: trans-Hexadec-2-enoyl-[acp] => Hexadecanoyl-[acp]. Hexadecanoyl-[acp] + NAD+ <=> trans-Hexadec-2-enoyl-[acp] + NADH + H+ (R04969, EC 1.3.1.9). Catalysed by enoyl-[acyl-carrier protein] reductase I: KPNJ2_03206. Alternatively: Hexadecanoyl-[acp] + NADP+ <=> trans-Hexadec-2-enoyl-[acp] + NADPH + H+ (R04970, EC 1.3.1.10). Catalysed by enoyl-[acyl-carrier protein] reductase I: KPNJ2_03206.

Reaction sequence 2 (genes listed for only part of it)
Step 1: Palmitoyl-CoA => trans-Hexadec-2-enoyl-CoA. Palmitoyl-CoA + FAD <=> trans-Hexadec-2-enoyl-CoA + FADH2 (R01279, EC 1.3.99.-). Catalysed by acyl-CoA dehydrogenase: KPNJ2_04437.
Step 2: trans-Hexadec-2-enoyl-CoA <=> (S)-3-Hydroxyhexadecanoyl-CoA. (S)-3-Hydroxyhexadecanoyl-CoA <=> trans-Hexadec-2-enoyl-CoA + H2O (R04738, EC 4.2.1.17). Catalysed by enoyl-CoA hydratase: KPNJ2_03023; 3-hydroxyacyl-CoA dehydrogenase / enoyl-CoA hydratase / 3-hydroxybutyryl-CoA epimerase: KPNJ2_01584; 3-hydroxyacyl-CoA dehydrogenase / enoyl-CoA hydratase / 3-hydroxybutyryl-CoA epimerase / enoyl-CoA isomerase: KPNJ2_05210.
Step 3: (S)-3-Hydroxyhexadecanoyl-CoA <=> 3-Oxopalmitoyl-CoA. (S)-3-Hydroxyhexadecanoyl-CoA + NAD+ <=> 3-Oxopalmitoyl-CoA + NADH + H+ (R04737, EC 1.1.1.35). Catalysed by 3-hydroxyacyl-CoA dehydrogenase / enoyl-CoA hydratase / 3-hydroxybutyryl-CoA epimerase: KPNJ2_01584; 3-hydroxyacyl-CoA dehydrogenase / enoyl-CoA hydratase / 3-hydroxybutyryl-CoA epimerase / enoyl-CoA isomerase: KPNJ2_05210.
Step 4: 3-Oxopalmitoyl-CoA <=> Tetradecanoyl-CoA + Acetyl-CoA. Tetradecanoyl-CoA + Acetyl-CoA <=> CoA + 3-Oxopalmitoyl-CoA (R03991, EC 2.3.1.16). Catalysed by acetyl-CoA acyltransferase: KPNJ2_01583, KPNJ2_05211.
Step 5: Tetradecanoyl-CoA => trans-Tetradec-2-enoyl-CoA. Tetradecanoyl-CoA + FAD <=> trans-Tetradec-2-enoyl-CoA + FADH2 (R03990, EC 1.3.99.-). Catalysed by acyl-CoA dehydrogenase: KPNJ2_04437.
Step 6: trans-Tetradec-2-enoyl-CoA <=> (S)-3-Hydroxytetradecanoyl-CoA. (S)-3-Hydroxytetradecanoyl-CoA <=> trans-Tetradec-2-enoyl-CoA + H2O (R04740, EC 4.2.1.17). Catalysed by enoyl-CoA hydratase: KPNJ2_03023; 3-hydroxyacyl-CoA dehydrogenase / enoyl-CoA hydratase / 3-hydroxybutyryl-CoA epimerase: KPNJ2_01584; 3-hydroxyacyl-CoA dehydrogenase / enoyl-CoA hydratase / 3-hydroxybutyryl-CoA epimerase / enoyl-CoA isomerase: KPNJ2_05210.
Step 7: (S)-3-Hydroxytetradecanoyl-CoA <=> 3-Oxotetradecanoyl-CoA. (S)-3-Hydroxytetradecanoyl-CoA + NAD+ <=> 3-Oxotetradecanoyl-CoA + NADH (R04739, EC 1.1.1.35). Catalysed by 3-hydroxyacyl-CoA dehydrogenase / enoyl-CoA hydratase / 3-hydroxybutyryl-CoA epimerase: KPNJ2_01584; 3-hydroxyacyl-CoA dehydrogenase / enoyl-CoA hydratase / 3-hydroxybutyryl-CoA epimerase / enoyl-CoA isomerase: KPNJ2_05210.
Step 8: 3-Oxotetradecanoyl-CoA <=> Lauroyl-CoA + Acetyl-CoA. Lauroyl-CoA + Acetyl-CoA <=> CoA + 3-Oxotetradecanoyl-CoA (R03858, EC 2.3.1.16). Catalysed by acetyl-CoA acyltransferase: KPNJ2_01583, KPNJ2_05211.
Step 9: Lauroyl-CoA => 2-trans-Dodecenoyl-CoA. Lauroyl-CoA + FAD <=> 2-trans-Dodecenoyl-CoA + FADH2 (R03857, EC 1.3.99.-). Catalysed by acyl-CoA dehydrogenase: KPNJ2_04437.
Step 10: 2-trans-Dodecenoyl-CoA <=> (S)-3-Hydroxydodecanoyl-CoA. (S)-3-Hydroxydodecanoyl-CoA <=> 2-trans-Dodecenoyl-CoA + H2O (R04170, EC 4.2.1.17). Catalysed by enoyl-CoA hydratase: KPNJ2_03023; 3-hydroxyacyl-CoA dehydrogenase / enoyl-CoA hydratase / 3-hydroxybutyryl-CoA epimerase: KPNJ2_01584; 3-hydroxyacyl-CoA dehydrogenase / enoyl-CoA hydratase / 3-hydroxybutyryl-CoA epimerase / enoyl-CoA isomerase: KPNJ2_05210.
Step 11: (S)-3-Hydroxydodecanoyl-CoA <=> 3-Oxododecanoyl-CoA. (S)-3-Hydroxydodecanoyl-CoA + NAD+ <=> 3-Oxododecanoyl-CoA + NADH + H+ (R04741, EC 1.1.1.35). Catalysed by 3-hydroxyacyl-CoA dehydrogenase / enoyl-CoA hydratase / 3-hydroxybutyryl-CoA epimerase: KPNJ2_01584; 3-hydroxyacyl-CoA dehydrogenase / enoyl-CoA hydratase / 3-hydroxybutyryl-CoA epimerase / enoyl-CoA isomerase: KPNJ2_05210.
Step 12: 3-Oxododecanoyl-CoA <=> Decanoyl-CoA + Acetyl-CoA. Decanoyl-CoA + Acetyl-CoA <=> CoA + 3-Oxododecanoyl-CoA (R04742, EC 2.3.1.16). Catalysed by acetyl-CoA acyltransferase: KPNJ2_01583, KPNJ2_05211.
Step 13: Decanoyl-CoA => trans-Dec-2-enoyl-CoA. Decanoyl-CoA + FAD <=> trans-Dec-2-enoyl-CoA + FADH2 (R04754, EC 1.3.99.-). Catalysed by acyl-CoA dehydrogenase: KPNJ2_04437.
Step 14: trans-Dec-2-enoyl-CoA <=> (S)-Hydroxydecanoyl-CoA. (S)-Hydroxydecanoyl-CoA <=> trans-Dec-2-enoyl-CoA + H2O (R04744, EC 4.2.1.17). Catalysed by enoyl-CoA hydratase: KPNJ2_03023; 3-hydroxyacyl-CoA dehydrogenase / enoyl-CoA hydratase / 3-hydroxybutyryl-CoA epimerase: KPNJ2_01584; 3-hydroxyacyl-CoA dehydrogenase / enoyl-CoA hydratase / 3-hydroxybutyryl-CoA epimerase / enoyl-CoA isomerase: KPNJ2_05210.
Step 15: (S)-Hydroxydecanoyl-CoA <=> 3-Oxodecanoyl-CoA. Reaction R04743. No gene is listed for this step.
Step 16: 3-Oxodecanoyl-CoA <=> Octanoyl-CoA + Acetyl-CoA. Octanoyl-CoA + Acetyl-CoA <=> CoA + 3-Oxodecanoyl-CoA (R03778, EC 2.3.1.16). Catalysed by acetyl-CoA acyltransferase: KPNJ2_01583, KPNJ2_05211.
Step 17: Octanoyl-CoA => trans-Oct-2-enoyl-CoA. Octanoyl-CoA + FAD <=> trans-Oct-2-enoyl-CoA + FADH2 (R03777, EC 1.3.99.-). Catalysed by acyl-CoA dehydrogenase: KPNJ2_04437.
Step 18: trans-Oct-2-enoyl-CoA <=> (S)-3-Hydroxyoctanoyl-CoA. (S)-3-Hydroxyoctanoyl-CoA <=> trans-Oct-2-enoyl-CoA + H2O (R04746, EC 4.2.1.17). Catalysed by enoyl-CoA hydratase: KPNJ2_03023; 3-hydroxyacyl-CoA dehydrogenase / enoyl-CoA hydratase / 3-hydroxybutyryl-CoA epimerase: KPNJ2_01584; 3-hydroxyacyl-CoA dehydrogenase / enoyl-CoA hydratase / 3-hydroxybutyryl-CoA epimerase / enoyl-CoA isomerase: KPNJ2_05210.
Step 19: (S)-3-Hydroxyoctanoyl-CoA <=> 3-Oxooctanoyl-CoA. (S)-3-Hydroxyoctanoyl-CoA + NAD+ <=> 3-Oxooctanoyl-CoA + NADH + H+ (R04745, EC 1.1.1.35). Catalysed by 3-hydroxyacyl-CoA dehydrogenase / enoyl-CoA hydratase / 3-hydroxybutyryl-CoA epimerase: KPNJ2_01584; 3-hydroxyacyl-CoA dehydrogenase / enoyl-CoA hydratase / 3-hydroxybutyryl-CoA epimerase / enoyl-CoA isomerase: KPNJ2_05210.
Step 20: 3-Oxooctanoyl-CoA <=> Hexanoyl-CoA + Acetyl-CoA. Hexanoyl-CoA + Acetyl-CoA <=> CoA + 3-Oxooctanoyl-CoA (R04747, EC 2.3.1.16). Catalysed by acetyl-CoA acyltransferase: KPNJ2_01583, KPNJ2_05211.
Step 21: Hexanoyl-CoA => trans-Hex-2-enoyl-CoA. Hexanoyl-CoA + FAD <=> trans-Hex-2-enoyl-CoA + FADH2 (R04751, EC 1.3.99.-). Catalysed by acyl-CoA dehydrogenase: KPNJ2_04437.
Step 22: trans-Hex-2-enoyl-CoA <=> (S)-Hydroxyhexanoyl-CoA. (S)-Hydroxyhexanoyl-CoA <=> trans-Hex-2-enoyl-CoA + H2O (R04749, EC 4.2.1.17). Catalysed by enoyl-CoA hydratase: KPNJ2_03023; 3-hydroxyacyl-CoA dehydrogenase / enoyl-CoA hydratase / 3-hydroxybutyryl-CoA epimerase: KPNJ2_01584; 3-hydroxyacyl-CoA dehydrogenase / enoyl-CoA hydratase / 3-hydroxybutyryl-CoA epimerase / enoyl-CoA isomerase: KPNJ2_05210.
Step 23: (S)-Hydroxyhexanoyl-CoA <=> 3-Oxohexanoyl-CoA. (S)-Hydroxyhexanoyl-CoA + NAD+ <=> 3-Oxohexanoyl-CoA + NADH + H+ (R04748, EC 1.1.1.35). Catalysed by 3-hydroxyacyl-CoA dehydrogenase / enoyl-CoA hydratase / 3-hydroxybutyryl-CoA epimerase: KPNJ2_01584; 3-hydroxyacyl-CoA dehydrogenase / enoyl-CoA hydratase / 3-hydroxybutyryl-CoA epimerase / enoyl-CoA isomerase: KPNJ2_05210.
Step 24: 3-Oxohexanoyl-CoA <=> Butanoyl-CoA + Acetyl-CoA. Acetyl-CoA + Butanoyl-CoA <=> CoA + 3-Oxohexanoyl-CoA (R01177, EC 2.3.1.16, 2.3.1.9). Catalysed by acetyl-CoA C-acetyltransferase: KPNJ2_01005, KPNJ2_02373, KPNJ2_02762; acetyl-CoA acyltransferase: KPNJ2_01583, KPNJ2_05211.
Step 25: Butanoyl-CoA <=> Crotonoyl-CoA. Butanoyl-CoA + FAD <=> FADH2 + Crotonoyl-CoA (R01175, EC 1.3.99.-). Catalysed by acyl-CoA dehydrogenase: KPNJ2_04437.
Step 26: Crotonoyl-CoA <=> (S)-3-Hydroxybutanoyl-CoA. (S)-3-Hydroxybutanoyl-CoA <=> Crotonoyl-CoA + H2O (R03026, EC 4.2.1.17). Catalysed by enoyl-CoA hydratase: KPNJ2_03023; 3-hydroxyacyl-CoA dehydrogenase / enoyl-CoA hydratase / 3-hydroxybutyryl-CoA epimerase: KPNJ2_01584; 3-hydroxyacyl-CoA dehydrogenase / enoyl-CoA hydratase / 3-hydroxybutyryl-CoA epimerase / enoyl-CoA isomerase: KPNJ2_05210.
Step 27: (S)-3-Hydroxybutanoyl-CoA <=> Acetoacetyl-CoA. (S)-3-Hydroxybutanoyl-CoA + NAD+ <=> Acetoacetyl-CoA + NADH + H+ (R01975, EC 1.1.1.35). Catalysed by 3-hydroxyacyl-CoA dehydrogenase / enoyl-CoA hydratase / 3-hydroxybutyryl-CoA epimerase: KPNJ2_01584; 3-hydroxyacyl-CoA dehydrogenase / enoyl-CoA hydratase / 3-hydroxybutyryl-CoA epimerase / enoyl-CoA isomerase: KPNJ2_05210.
Step 28: Acetoacetyl-CoA <=> Acetyl-CoA. 2 Acetyl-CoA <=> CoA + Acetoacetyl-CoA (R00238, EC 2.3.1.16, 2.3.1.9). Catalysed by acetyl-CoA C-acetyltransferase: KPNJ2_01005, KPNJ2_02373, KPNJ2_02762; acetyl-CoA acyltransferase: KPNJ2_01583, KPNJ2_05211.

Reaction sequence 3 (genes listed for only part of it)
Step 1: Acetyl-CoA => Malonyl-CoA. ATP + Acetyl-CoA + HCO3- <=> ADP + Orthophosphate + Malonyl-CoA (R00742, EC 6.4.1.2). Catalysed by acetyl-CoA carboxylase, biotin carboxylase subunit: KPNJ2_00532; acetyl-CoA carboxylase carboxyl transferase subunit alpha: KPNJ2_04474; acetyl-CoA carboxylase carboxyl transferase subunit beta: KPNJ2_01602; acetyl-CoA carboxylase biotin carboxyl carrier protein: KPNJ2_00533.
Step 2: Malonyl-CoA => Malonyl-[acyl-carrier protein]. Malonyl-CoA + Acyl-carrier protein <=> CoA + Malonyl-[acyl-carrier protein] (R01626, EC 2.3.1.39). Catalysed by [acyl-carrier-protein] S-malonyltransferase: KPNJ2_03427.
Step 3: From the substrate of step 1: Acetyl-CoA => Acetyl-[acyl-carrier protein]. Reaction R01624. No gene is listed for this step.
Step 4: Acetyl-[acyl-carrier protein] + Malonyl-[acyl-carrier protein] => Acetoacetyl-[acp]. Reaction R04355 (KPNJ2_01594, KPNJ2_02669, KPNJ2_03424), as in step 1 of reaction sequence 1.
  Alternative to steps 3-4: Acetyl-CoA + Malonyl-[acyl-carrier protein] => Acetoacetyl-[acp]. Acetyl-CoA + Malonyl-[acyl-carrier protein] <=> Acetoacetyl-[acp] + CoA + CO2 (R10707, EC 2.3.1.180). Catalysed by 3-oxoacyl-[acyl-carrier-protein] synthase III: KPNJ2_03428.

Further reactions
  Hexadecanoic acid => Palmitoyl-CoA. ATP + Hexadecanoic acid + CoA <=> AMP + Palmitoyl-CoA + Diphosphate (R01280, EC 6.2.1.3). Catalysed by long-chain-fatty-acid---CoA ligase: KPNJ2_02068.
  Hexadecanoyl-[acp] => 3-Oxostearoyl-[acp]. Hexadecanoyl-[acp] + Malonyl-[acyl-carrier protein] <=> 3-Oxostearoyl-[acp] + Acyl-carrier protein + CO2 (R07762, EC 2.3.1.179, 2.3.1.41). Catalysed by 3-oxoacyl-[acyl-carrier-protein] synthase I: KPNJ2_01594; 3-oxoacyl-[acyl-carrier-protein] synthase II: KPNJ2_02669, KPNJ2_03424.
  3-Oxostearoyl-[acp] => (3R)-3-Hydroxyoctadecanoyl-[acyl-carrier protein]. 3-Oxostearoyl-[acp] + NADPH + H+ <=> (3R)-3-Hydroxyoctadecanoyl-[acyl-carrier protein] + NADP+ (R07763, EC 1.1.1.100). Catalysed by 3-oxoacyl-[acyl-carrier protein] reductase: KPNJ2_02761, KPNJ2_03426, KPNJ2_04006, KPNJ2_04409.
  (3R)-3-Hydroxyoctadecanoyl-[acyl-carrier protein] => (2E)-Octadecenoyl-[acp]. (3R)-3-Hydroxyoctadecanoyl-[acyl-carrier protein] <=> (2E)-Octadecenoyl-[acp] + H2O (R07764, EC 2.3.1.-, 4.2.1.-). Catalysed by 3-hydroxyacyl-[acyl-carrier-protein] dehydratase: KPNJ2_04479.
  (2E)-Octadecenoyl-[acp] => Octadecanoyl-[acyl-carrier protein]. (2E)-Octadecenoyl-[acp] + NADH + H+ <=> Octadecanoyl-[acyl-carrier protein] + NAD+ (R07765, EC 1.3.1.9). Catalysed by enoyl-[acyl-carrier protein] reductase I: KPNJ2_03206.

The pathway described above: Fatty acid metabolism - Klebsiella pneumoniae 30684/NJST258_2
KEGG pathway kps01212
Class: Pathway map

Modules complete in this genome
  beta-Oxidation, acyl-CoA synthesis (M00086)
  Fatty acid biosynthesis, initiation (M00082)
  Fatty acid biosynthesis, elongation (M00083)
  beta-Oxidation (M00087)
